# Degradation of aromatic compounds - Thermoleptolyngbya sichuanensis
KEGG pathway theu01220
Organism: Thermoleptolyngbya sichuanensis (Prokaryotes > Bacteria > Cyanobacteriota > Thermoleptolyngbya)
Projected from a reference pathway through KEGG orthologs, so not all of it need apply to this organism.
Class: Pathway map

Microorganisms are known to be capable of degrading diverse chemical substances including man-made chemicals in the environment that are mostly aromatic compounds. This diagram illustrates combination patterns of reaction modules for biodegradation of aromatic compounds, consisting of three main types of ring dihydroxylation modules, followed by meta- or ortho-cleavage modules, together with an optional preprocessing module for converting methyl group to carboxyl group on the aromatic ring.

Reactions:
- Acetaldehyde => Acetyl-CoA. Acetaldehyde + CoA + NAD+ <=> Acetyl-CoA + NADH + H+ (R00228, EC 1.2.1.10). Catalysed by acetaldehyde dehydrogenase / alcohol dehydrogenase: adhE (HPC62_18730).
- Phenol => 4-Hydroxybenzoate. 4-Hydroxybenzoate <=> Phenol + CO2 (R01238, EC 4.1.1.61). Catalysed by flavin prenyltransferase: HPC62_12620.
- 1-Hydroxymethylnaphthalene => 1-Naphthaldehyde. 1-Hydroxymethylnaphthalene + NAD+ <=> 1-Naphthaldehyde + NADH + H+ (R06917, EC 1.1.1.1). Catalysed by acetaldehyde dehydrogenase / alcohol dehydrogenase: adhE.
- (2-Naphthyl)methanol => 2-Naphthaldehyde. (2-Naphthyl)methanol + NAD+ <=> 2-Naphthaldehyde + NADH + H+ (R06927, EC 1.1.1.1). Catalysed by acetaldehyde dehydrogenase / alcohol dehydrogenase: adhE.
